One subsystem of AGORA2 Enterococcus faecium VAN 327, a genome-scale metabolic model of Enterococcus faecium VAN 327, version 2.01: 9 reactions and 12 genes.

reaction | equation | compartment | EC | gene rule | PMID
1,4-beta-D-Glucan glucohydrolase | cellobiose + Water -> 2 D-glucose | cytosol | 3.2.1.21 | WQ1_RS04805 or WQ1_RS06270 or WQ1_RS12310 or WQ1_RS07910 or WQ1_RS13790 | -
beta-glucosidase (methyl-alpha-D-glucoside) | Water + alpha-Methyl-D-glucoside <-> D-glucose + methanol | cytosol | 3.2.1.21 | WQ1_RS13790 or WQ1_RS07910 or WQ1_RS06270 or WQ1_RS12310 or WQ1_RS04805 | -
beta-glucosidase | Water + beta-Methylglucoside <-> D-glucose + methanol | cytosol | 3.2.1.21 | WQ1_RS07910 or WQ1_RS13790 or WQ1_RS06270 or WQ1_RS12310 or WQ1_RS04805 | -
Maltose phosphorylase | Maltose + hydrogenphosphate <-> beta D-Glucose 1-phosphate + D-glucose | cytosol | 2.4.1.8 | (WQ1_RS05230 or WQ1_RS12415 or WQ1_RS13240) and (WQ1_RS12415 or WQ1_RS13240 or WQ1_RS05230) | -
alpha,alpha-Trehalose:orthophosphate beta-D-glucosyltransferase | hydrogenphosphate + Trehalose <-> beta D-Glucose 1-phosphate + D-glucose | cytosol | 2.4.1.64 | (WQ1_RS05230 or WQ1_RS12415 or WQ1_RS13240) and (WQ1_RS12415 or WQ1_RS13240 or WQ1_RS05230) | -
Alpha-Glucosidase | Water + Maltose -> 2 D-glucose | cytosol | 3.2.1.20 | WQ1_RS09590 | -
maltose-6-phosphate hydrolase | Water + Maltose 6-phosphate -> D-Glucose 6-phosphate + D-glucose | cytosol | 3.2.1.122 | WQ1_RS11780 | -
maltose O-acetyltransferase | Acetyl-CoA + Maltose <-> Acetyl-maltose + Coenzyme A | cytosol | 2.3.1.79 | WQ1_RS04250 | -
trehalose-6-phosphate hydrolase | Water + alpha,alpha-Trehalose 6-phosphate -> D-Glucose 6-phosphate + D-glucose | cytosol | 3.2.1.93 | WQ1_RS05420 | -

Subsystem: Starch and sucrose metabolism